Biosynthesis of secondary metabolites - Oleiphilus messinensis (part 1 of 3)
KEGG pathway ome01110
Organism: Oleiphilus messinensis (Prokaryotes > Bacteria > other Gammaproteobacteria > Oleiphilus)
Derived from the reference map by orthology, which does not show that the pathway is active here.
Class: Pathway map

Valine/isoleucine biosynthesis, pyruvate => valine / 2-oxobutanoate => isoleucine (module M00019, complete in this genome)
(1) Pyruvate <=> (S)-2-Acetolactate. (S)-2-Acetolactate + CO2 <=> 2 Pyruvate (R00226, EC 2.2.1.6). Catalysed by acetolactate synthase I/II/III large subunit: OLMES_0115, OLMES_0843; acetolactate synthase I/III small subunit: OLMES_0844; acetolactate synthase II small subunit: OLMES_0114.
(2) (S)-2-Acetolactate <=> 3-Hydroxy-3-methyl-2-oxobutanoic acid (R05071, EC 1.1.1.86). Catalysed by ketol-acid reductoisomerase: OLMES_0845.
(3) 3-Hydroxy-3-methyl-2-oxobutanoic acid <=> (R)-2,3-Dihydroxy-3-methylbutanoate. (R)-2,3-Dihydroxy-3-methylbutanoate + NADP+ <=> 3-Hydroxy-3-methyl-2-oxobutanoic acid + NADPH + H+ (R04440, EC 1.1.1.86). Catalysed by ketol-acid reductoisomerase: OLMES_0845.
- Alternative to steps 2-3: (S)-2-Acetolactate => (R)-2,3-Dihydroxy-3-methylbutanoate. (R)-2,3-Dihydroxy-3-methylbutanoate + NADP+ <=> (S)-2-Acetolactate + NADPH + H+ (R04439, EC 1.1.1.86). Catalysed by ketol-acid reductoisomerase: OLMES_0845.
(4) (R)-2,3-Dihydroxy-3-methylbutanoate <=> 3-Methyl-2-oxobutanoic acid. (R)-2,3-Dihydroxy-3-methylbutanoate <=> 3-Methyl-2-oxobutanoic acid + H2O (R04441, EC 4.2.1.9). Catalysed by dihydroxy-acid dehydratase: OLMES_4150.
(5) 3-Methyl-2-oxobutanoic acid <=> L-Valine. L-Valine + 2-Oxoglutarate <=> 3-Methyl-2-oxobutanoic acid + L-Glutamate (R01214, EC 2.6.1.42). Catalysed by branched-chain amino acid aminotransferase: OLMES_0747, OLMES_1049.
(6) New starting compound: 2-Oxobutanoate <=> (S)-2-Aceto-2-hydroxybutanoate. Pyruvate + 2-Oxobutanoate <=> (S)-2-Aceto-2-hydroxybutanoate + CO2 (R08648, EC 2.2.1.6). Catalysed by acetolactate synthase I/II/III large subunit: OLMES_0115, OLMES_0843; acetolactate synthase I/III small subunit: OLMES_0844; acetolactate synthase II small subunit: OLMES_0114.
(7) (S)-2-Aceto-2-hydroxybutanoate <=> (R)-3-Hydroxy-3-methyl-2-oxopentanoate (R05069, EC 1.1.1.86). Catalysed by ketol-acid reductoisomerase: OLMES_0845.
(8) (R)-3-Hydroxy-3-methyl-2-oxopentanoate <=> (R)-2,3-Dihydroxy-3-methylpentanoate. (R)-2,3-Dihydroxy-3-methylpentanoate + NADP+ <=> (R)-3-Hydroxy-3-methyl-2-oxopentanoate + NADPH + H+ (R05068, EC 1.1.1.86). Catalysed by ketol-acid reductoisomerase: OLMES_0845.
(9) (R)-2,3-Dihydroxy-3-methylpentanoate <=> (S)-3-Methyl-2-oxopentanoic acid. (R)-2,3-Dihydroxy-3-methylpentanoate <=> (S)-3-Methyl-2-oxopentanoic acid + H2O (R05070, EC 4.2.1.9). Catalysed by dihydroxy-acid dehydratase: OLMES_4150.
(10) (S)-3-Methyl-2-oxopentanoic acid <=> L-Isoleucine. L-Isoleucine + 2-Oxoglutarate <=> (S)-3-Methyl-2-oxopentanoic acid + L-Glutamate (R02199, EC 2.6.1.42). Catalysed by branched-chain amino acid aminotransferase: OLMES_0747, OLMES_1049.

Histidine biosynthesis, PRPP => histidine (module M00026, complete in this genome)
(1) 5-Phospho-alpha-D-ribose 1-diphosphate <=> 1-(5-Phospho-D-ribosyl)-ATP. 1-(5-Phospho-D-ribosyl)-ATP + Diphosphate <=> ATP + 5-Phospho-alpha-D-ribose 1-diphosphate (R01071, EC 2.4.2.17). Catalysed by ATP phosphoribosyltransferase: OLMES_1905; ATP phosphoribosyltransferase regulatory subunit: OLMES_1838.
(2) 1-(5-Phospho-D-ribosyl)-ATP <=> Phosphoribosyl-AMP. 1-(5-Phospho-D-ribosyl)-ATP + H2O <=> Phosphoribosyl-AMP + Diphosphate (R04035, EC 3.6.1.31). Catalysed by phosphoribosyl-ATP pyrophosphohydrolase: OLMES_1000.
(3) Phosphoribosyl-AMP <=> 5-(5-Phospho-D-ribosylaminoformimino)-1-(5-phosphoribosyl)-imidazole-4-carboxamide. Phosphoribosyl-AMP + H2O <=> 5-(5-Phospho-D-ribosylaminoformimino)-1-(5-phosphoribosyl)-imidazole-4-carboxamide (R04037, EC 3.5.4.19). Catalysed by phosphoribosyl-AMP cyclohydrolase: OLMES_1001.
(4) 5-(5-Phospho-D-ribosylaminoformimino)-1-(5-phosphoribosyl)-imidazole-4-carboxamide <=> N-(5'-Phospho-D-1'-ribulosylformimino)-5-amino-1-(5''-phospho-D-ribosyl)-4-imidazolecarboxamide (R04640, EC 5.3.1.16). Catalysed by phosphoribosylformimino-5-aminoimidazole carboxamide ribotide isomerase: OLMES_2933.
(5) N-(5'-Phospho-D-1'-ribulosylformimino)-5-amino-1-(5''-phospho-D-ribosyl)-4-imidazolecarboxamide <=> D-erythro-1-(Imidazol-4-yl)glycerol 3-phosphate. N-(5'-Phospho-D-1'-ribulosylformimino)-5-amino-1-(5''-phospho-D-ribosyl)-4-imidazolecarboxamide + L-Glutamine <=> D-erythro-1-(Imidazol-4-yl)glycerol 3-phosphate + 1-(5'-Phosphoribosyl)-5-amino-4-imidazolecarboxamide + L-Glutamate (R04558, EC 4.3.2.10). Catalysed by imidazole glycerol-phosphate synthase subunit HisF: OLMES_4153, OLMES_5568, OLMES_5588; imidazole glycerol-phosphate synthase subunit HisH: OLMES_4154, OLMES_5567, OLMES_5589.
(6) D-erythro-1-(Imidazol-4-yl)glycerol 3-phosphate <=> 3-(Imidazol-4-yl)-2-oxopropyl phosphate. D-erythro-1-(Imidazol-4-yl)glycerol 3-phosphate <=> 3-(Imidazol-4-yl)-2-oxopropyl phosphate + H2O (R03457, EC 4.2.1.19). Catalysed by imidazoleglycerol-phosphate dehydratase: OLMES_4155.
(7) 3-(Imidazol-4-yl)-2-oxopropyl phosphate <=> L-Histidinol phosphate. L-Histidinol phosphate + 2-Oxoglutarate <=> 3-(Imidazol-4-yl)-2-oxopropyl phosphate + L-Glutamate (R03243, EC 2.6.1.9). Catalysed by histidinol-phosphate aminotransferase: OLMES_3404, OLMES_3473.
(8) L-Histidinol phosphate <=> L-Histidinol. L-Histidinol phosphate + H2O <=> L-Histidinol + Orthophosphate (R03013, EC 3.1.3.15). Catalysed by histidinol-phosphatase: OLMES_0772.
(9) L-Histidinol <=> L-Histidinal. L-Histidinol + NAD+ <=> L-Histidinal + NADH + H+ (R03012, EC 1.1.1.23). Catalysed by histidinol dehydrogenase: OLMES_1906.
(10) L-Histidinal <=> L-Histidine. L-Histidinal + H2O + NAD+ <=> L-Histidine + NADH + H+ (R01163, EC 1.1.1.23). Catalysed by histidinol dehydrogenase: OLMES_1906.

Heme biosynthesis, plants and bacteria, glutamate => heme (module M00121, complete in this genome)
(1) L-Glutamate <=> L-Glutamyl-tRNA(Glu). tRNA(Glu) + L-Glutamate + ATP <=> L-Glutamyl-tRNA(Glu) + Diphosphate + AMP (R05578, EC 6.1.1.17). Catalysed by glutamyl-tRNA synthetase: gltX (OLMES_2188).
(2) L-Glutamyl-tRNA(Glu) <=> (S)-4-Amino-5-oxopentanoate. L-Glutamyl-tRNA(Glu) + NADPH + H+ <=> (S)-4-Amino-5-oxopentanoate + tRNA(Glu) + NADP+ (R04109, EC 1.2.1.70). Catalysed by glutamyl-tRNA reductase: OLMES_1186.
(3) (S)-4-Amino-5-oxopentanoate <=> 5-Aminolevulinate. 5-Aminolevulinate <=> (S)-4-Amino-5-oxopentanoate (R02272, EC 5.4.3.8). Catalysed by glutamate-1-semialdehyde 2,1-aminomutase: OLMES_4742.
(4) 5-Aminolevulinate <=> Porphobilinogen. 2 5-Aminolevulinate <=> Porphobilinogen + 2 H2O (R00036, EC 4.2.1.24). Catalysed by porphobilinogen synthase: OLMES_4583.
(5) Porphobilinogen <=> Hydroxymethylbilane. 4 Porphobilinogen + H2O <=> Hydroxymethylbilane + 4 Ammonia (R00084, EC 2.5.1.61). Catalysed by hydroxymethylbilane synthase: OLMES_0372.
(6) Hydroxymethylbilane <=> Uroporphyrinogen III. Hydroxymethylbilane <=> Uroporphyrinogen III + H2O (R03165, EC 4.2.1.75). Catalysed by uroporphyrinogen-III synthase: OLMES_0371.
(7) Uroporphyrinogen III <=> Coproporphyrinogen III. Uroporphyrinogen III <=> Coproporphyrinogen III + 4 CO2 (R03197, EC 4.1.1.37). Catalysed by uroporphyrinogen decarboxylase: OLMES_0795.
(8) Coproporphyrinogen III <=> Protoporphyrinogen IX. Coproporphyrinogen III + Oxygen <=> Protoporphyrinogen IX + 2 CO2 + 2 H2O (R03220, EC 1.3.3.3). Catalysed by coproporphyrinogen III oxidase: OLMES_0039. Alternatively: Coproporphyrinogen III + 2 S-Adenosyl-L-methionine <=> Protoporphyrinogen IX + 2 CO2 + 2 L-Methionine + 2 5'-Deoxyadenosine (R06895, EC 1.3.98.3). Catalysed by oxygen-independent coproporphyrinogen III oxidase: OLMES_1086, OLMES_1597, OLMES_2255.
(9) Protoporphyrinogen IX => Protoporphyrin. Protoporphyrinogen IX + 3 Acceptor <=> Protoporphyrin + 3 Reduced acceptor (R12605, EC 1.3.99.-). Catalysed by protoporphyrinogen IX oxidase: OLMES_4739.
(10) Protoporphyrin <=> Heme. Protoporphyrin + Fe2+ <=> Heme + 2 H+ (R00310, EC 4.98.1.1). Catalysed by protoporphyrin/coproporphyrin ferrochelatase: hemH (OLMES_4813).

Riboflavin biosynthesis, plants and bacteria, GTP => riboflavin/FMN/FAD (module M00125, complete in this genome)
(1) GTP <=> 2,5-Diamino-6-(5-phospho-D-ribosylamino)pyrimidin-4(3H)-one. GTP + 4 H2O <=> Formate + 2,5-Diamino-6-(5-phospho-D-ribosylamino)pyrimidin-4(3H)-one + 2 Orthophosphate (R00425, EC 3.5.4.25). Catalysed by GTP cyclohydrolase II: OLMES_4682; 3,4-dihydroxy 2-butanone 4-phosphate synthase / GTP cyclohydrolase II: OLMES_0805.
(2) 2,5-Diamino-6-(5-phospho-D-ribosylamino)pyrimidin-4(3H)-one <=> 5-Amino-6-(5'-phosphoribosylamino)uracil. 2,5-Diamino-6-(5-phospho-D-ribosylamino)pyrimidin-4(3H)-one + H2O <=> 5-Amino-6-(5'-phosphoribosylamino)uracil + Ammonia (R03459, EC 3.5.4.26). Catalysed by diaminohydroxyphosphoribosylaminopyrimidine deaminase / 5-amino-6-(5-phosphoribosylamino)uracil reductase: OLMES_0803.
(3) 5-Amino-6-(5'-phosphoribosylamino)uracil <=> 5-Amino-6-(5'-phospho-D-ribitylamino)uracil. 5-Amino-6-(5'-phospho-D-ribitylamino)uracil + NADP+ <=> 5-Amino-6-(5'-phosphoribosylamino)uracil + NADPH + H+ (R03458, EC 1.1.1.193). Catalysed by diaminohydroxyphosphoribosylaminopyrimidine deaminase / 5-amino-6-(5-phosphoribosylamino)uracil reductase: OLMES_0803.
(4) 5-Amino-6-(5'-phospho-D-ribitylamino)uracil <=> 5-Amino-6-(1-D-ribitylamino)uracil. 5-Amino-6-(5'-phospho-D-ribitylamino)uracil + H2O <=> 5-Amino-6-(1-D-ribitylamino)uracil + Orthophosphate (R07280, EC 3.1.3.104). Catalysed by FMN hydrolase / 5-amino-6-(5-phospho-D-ribitylamino)uracil phosphatase: OLMES_0382.
(5) New starting compound: D-Ribulose 5-phosphate <=> L-3,4-Dihydroxybutan-2-one 4-phosphate. D-Ribulose 5-phosphate <=> L-3,4-Dihydroxybutan-2-one 4-phosphate + Formate (R07281, EC 4.1.99.12). Catalysed by 3,4-dihydroxy 2-butanone 4-phosphate synthase / GTP cyclohydrolase II: OLMES_0805.
(6) 5-Amino-6-(1-D-ribitylamino)uracil + L-3,4-Dihydroxybutan-2-one 4-phosphate <=> 6,7-Dimethyl-8-(D-ribityl)lumazine. 5-Amino-6-(1-D-ribitylamino)uracil + L-3,4-Dihydroxybutan-2-one 4-phosphate <=> 6,7-Dimethyl-8-(D-ribityl)lumazine + 2 H2O + Orthophosphate (R04457, EC 2.5.1.78). Catalysed by 6,7-dimethyl-8-ribityllumazine synthase: OLMES_0806.
(7) 6,7-Dimethyl-8-(D-ribityl)lumazine <=> Riboflavin. 2 6,7-Dimethyl-8-(D-ribityl)lumazine <=> Riboflavin + 5-Amino-6-(1-D-ribitylamino)uracil (R00066, EC 2.5.1.9). Catalysed by riboflavin synthase: OLMES_0804, OLMES_2981.
(8) Riboflavin <=> FMN. ATP + Riboflavin <=> ADP + FMN (R00549, EC 2.7.1.26). Catalysed by riboflavin kinase / FMN adenylyltransferase: OLMES_0821.
(9) FMN <=> FAD. ATP + FMN <=> Diphosphate + FAD (R00161, EC 2.7.7.2). Catalysed by riboflavin kinase / FMN adenylyltransferase: OLMES_0821.

Ubiquinone biosynthesis, prokaryotes, chorismate (+ polyprenyl-PP) => ubiquinol (module M00117, complete in this genome)
(1) Chorismate <=> 4-Hydroxybenzoate. 4-Hydroxybenzoate + Pyruvate <=> Chorismate (R01302, EC 4.1.3.40). Catalysed by chorismate lyase: OLMES_4767.
(2) 4-Hydroxybenzoate + all-trans-Polyprenyl diphosphate <=> 4-Hydroxy-3-polyprenylbenzoate. all-trans-Polyprenyl diphosphate + 4-Hydroxybenzoate <=> 4-Hydroxy-3-polyprenylbenzoate + Diphosphate (R05000, EC 2.5.1.39). Catalysed by 4-hydroxybenzoate polyprenyltransferase: OLMES_4768.
(3) 4-Hydroxy-3-polyprenylbenzoate <=> 2-Polyprenylphenol. 2-Polyprenylphenol + CO2 <=> 4-Hydroxy-3-polyprenylbenzoate (R04985, EC 4.1.1.98). Catalysed by 4-hydroxy-3-polyprenylbenzoate decarboxylase: OLMES_0367; flavin prenyltransferase: OLMES_4090.
(4) 2-Polyprenylphenol <=> 2-Polyprenyl-6-hydroxyphenol. 2-Polyprenylphenol + NADPH + H+ + Oxygen <=> 2-Polyprenyl-6-hydroxyphenol + NADP+ + H2O (R08768, EC 1.14.13.240). Catalysed by 2-polyprenylphenol 6-hydroxylase: OLMES_0995.
(5) 2-Polyprenyl-6-hydroxyphenol <=> 2-Polyprenyl-6-methoxyphenol. 2-Polyprenyl-6-hydroxyphenol + S-Adenosyl-L-methionine <=> 2-Polyprenyl-6-methoxyphenol + S-Adenosyl-L-homocysteine (R08769, EC 2.1.1.222). Catalysed by 2-polyprenyl-6-hydroxyphenyl methylase / 3-demethylubiquinone-9 3-methyltransferase: OLMES_3167.
(6) 2-Polyprenyl-6-methoxyphenol <=> 2-Methoxy-6-all-trans-polyprenyl-1,4-benzoquinol. 2-Polyprenyl-6-methoxyphenol + Oxygen <=> 2-Methoxy-6-all-trans-polyprenyl-1,4-benzoquinol + H2O (R12658, EC 1.14.13.-). Catalysed by 2-octaprenyl-6-methoxyphenol hydroxylase: OLMES_0994.
(7) 2-Methoxy-6-all-trans-polyprenyl-1,4-benzoquinol <=> 5-Methoxy-2-methyl-3-(all-trans-polyprenyl)benzene-1,4-diol. S-Adenosyl-L-methionine + 2-Methoxy-6-all-trans-polyprenyl-1,4-benzoquinol <=> S-Adenosyl-L-homocysteine + 5-Methoxy-2-methyl-3-(all-trans-polyprenyl)benzene-1,4-diol (R09737, EC 2.1.1.201). Catalysed by demethylmenaquinone methyltransferase / 2-methoxy-6-polyprenyl-1,4-benzoquinol methylase: OLMES_1004.
(8) 5-Methoxy-2-methyl-3-(all-trans-polyprenyl)benzene-1,4-diol <=> 3-Demethylubiquinol. 5-Methoxy-2-methyl-3-(all-trans-polyprenyl)benzene-1,4-diol + Reduced acceptor + Oxygen <=> 3-Demethylubiquinol + Acceptor + H2O (R12067, EC 1.14.99.60). Catalysed by 3-demethoxyubiquinol 3-hydroxylase: OLMES_4779.
(9) 3-Demethylubiquinol <=> Ubiquinol. S-Adenosyl-L-methionine + 3-Demethylubiquinol <=> S-Adenosyl-L-homocysteine + Ubiquinol (R12657, EC 2.1.1.64). Catalysed by 2-polyprenyl-6-hydroxyphenyl methylase / 3-demethylubiquinone-9 3-methyltransferase: OLMES_3167.

Siroheme biosynthesis, glutamyl-tRNA => siroheme (module M00846, complete in this genome)
(1) L-Glutamyl-tRNA(Glu) <=> (S)-4-Amino-5-oxopentanoate. Reaction R04109 (OLMES_1186), as in step 2 of module M00121.
(2) (S)-4-Amino-5-oxopentanoate <=> 5-Aminolevulinate. Reaction R02272 (OLMES_4742), as in step 3 of module M00121.
(3) 5-Aminolevulinate <=> Porphobilinogen. Reaction R00036 (OLMES_4583), as in step 4 of module M00121.
(4) Porphobilinogen <=> Hydroxymethylbilane. Reaction R00084 (OLMES_0372), as in step 5 of module M00121.
(5) Hydroxymethylbilane <=> Uroporphyrinogen III. Reaction R03165 (OLMES_0371), as in step 6 of module M00121.
(6) Uroporphyrinogen III <=> Precorrin 2. 2 S-Adenosyl-L-methionine + Uroporphyrinogen III <=> 2 S-Adenosyl-L-homocysteine + Precorrin 2 (R03194, EC 2.1.1.107). Catalysed by uroporphyrin-III C-methyltransferase / precorrin-2 dehydrogenase / sirohydrochlorin ferrochelatase: OLMES_3261; uroporphyrin-III C-methyltransferase: hemX (OLMES_0370).
(7) Precorrin 2 <=> Sirohydrochlorin. Precorrin 2 + NAD+ <=> Sirohydrochlorin + NADH + H+ (R03947, EC 1.3.1.76). Catalysed by uroporphyrin-III C-methyltransferase / precorrin-2 dehydrogenase / sirohydrochlorin ferrochelatase: OLMES_3261.
(8) Sirohydrochlorin <=> Siroheme. Siroheme + 2 H+ <=> Fe2+ + Sirohydrochlorin (R02864, EC 4.99.1.4). Catalysed by uroporphyrin-III C-methyltransferase / precorrin-2 dehydrogenase / sirohydrochlorin ferrochelatase: OLMES_3261.

Shikimate pathway, phosphoenolpyruvate + erythrose-4P => chorismate (module M00022, complete in this genome)
(1) Phosphoenolpyruvate + D-Erythrose 4-phosphate <=> 2-Dehydro-3-deoxy-D-arabino-heptonate 7-phosphate. Phosphoenolpyruvate + D-Erythrose 4-phosphate + H2O <=> 2-Dehydro-3-deoxy-D-arabino-heptonate 7-phosphate + Orthophosphate (R01826, EC 2.5.1.54). Catalysed by 3-deoxy-7-phosphoheptulonate synthase: OLMES_3260, OLMES_4509; 3-deoxy-7-phosphoheptulonate synthase: OLMES_2616.
(2) 2-Dehydro-3-deoxy-D-arabino-heptonate 7-phosphate <=> 3-Dehydroquinate. 2-Dehydro-3-deoxy-D-arabino-heptonate 7-phosphate <=> 3-Dehydroquinate + Orthophosphate (R03083, EC 4.2.3.4). Catalysed by 3-dehydroquinate synthase: OLMES_0791.
(3) 3-Dehydroquinate <=> 3-Dehydroshikimate. 3-Dehydroquinate <=> 3-Dehydroshikimate + H2O (R03084, EC 4.2.1.10). Catalysed by 3-dehydroquinate dehydratase II: OLMES_0978.
(4) 3-Dehydroshikimate <=> Shikimate. Shikimate + NADP+ <=> 3-Dehydroshikimate + NADPH + H+ (R02413, EC 1.1.1.25). Catalysed by shikimate dehydrogenase: OLMES_0040.
(5) Shikimate <=> Shikimate 3-phosphate. ATP + Shikimate <=> ADP + Shikimate 3-phosphate (R02412, EC 2.7.1.71). Catalysed by shikimate kinase: OLMES_0790.
(6) Shikimate 3-phosphate <=> 5-O-(1-Carboxyvinyl)-3-phosphoshikimate. Phosphoenolpyruvate + Shikimate 3-phosphate <=> Orthophosphate + 5-O-(1-Carboxyvinyl)-3-phosphoshikimate (R03460, EC 2.5.1.19). Catalysed by cyclohexadieny/prephenate dehydrogenase / 3-phosphoshikimate 1-carboxyvinyltransferase: OLMES_3472.
(7) 5-O-(1-Carboxyvinyl)-3-phosphoshikimate <=> Chorismate. 5-O-(1-Carboxyvinyl)-3-phosphoshikimate <=> Chorismate + Orthophosphate (R01714, EC 4.2.3.5). Catalysed by chorismate synthase: OLMES_3285.

Tryptophan biosynthesis, chorismate => tryptophan (module M00023, complete in this genome)
(1) Chorismate <=> Anthranilate. Chorismate + Ammonia <=> Anthranilate + Pyruvate + H2O (R00985, EC 4.1.3.27). Catalysed by anthranilate synthase component I: OLMES_4532; anthranilate synthase component II: OLMES_4533. Alternatively: Chorismate + L-Glutamine <=> Anthranilate + Pyruvate + L-Glutamate (R00986, EC 4.1.3.27). Catalysed by anthranilate synthase component I: OLMES_4532; anthranilate synthase component II: OLMES_4533.
(2) Anthranilate <=> N-(5-Phospho-D-ribosyl)anthranilate. N-(5-Phospho-D-ribosyl)anthranilate + Diphosphate <=> Anthranilate + 5-Phospho-alpha-D-ribose 1-diphosphate (R01073, EC 2.4.2.18). Catalysed by anthranilate phosphoribosyltransferase: OLMES_4534.
(3) N-(5-Phospho-D-ribosyl)anthranilate <=> 1-(2-Carboxyphenylamino)-1-deoxy-D-ribulose 5-phosphate (R03509, EC 5.3.1.24). Catalysed by phosphoribosylanthranilate isomerase: OLMES_3274.
(4) 1-(2-Carboxyphenylamino)-1-deoxy-D-ribulose 5-phosphate <=> Indoleglycerol phosphate. 1-(2-Carboxyphenylamino)-1-deoxy-D-ribulose 5-phosphate <=> Indoleglycerol phosphate + CO2 + H2O (R03508, EC 4.1.1.48). Catalysed by indole-3-glycerol phosphate synthase: OLMES_4535.
(5) Indoleglycerol phosphate <=> L-Tryptophan. L-Serine + Indoleglycerol phosphate <=> L-Tryptophan + D-Glyceraldehyde 3-phosphate + H2O (R02722, EC 4.2.1.20). Catalysed by tryptophan synthase alpha chain: OLMES_3272, OLMES_3810; tryptophan synthase beta chain: OLMES_3273, OLMES_3809.

Glyoxylate cycle (module M00012, complete in this genome)
(1) Acetyl-CoA + Oxaloacetate <=> Citrate. Citrate + CoA <=> Acetyl-CoA + H2O + Oxaloacetate (R00351, EC 2.3.3.1, 2.3.3.5). Catalysed by citrate synthase: OLMES_3439; 2-methylcitrate synthase: OLMES_5291.
(2) Citrate <=> cis-Aconitate. Citrate <=> cis-Aconitate + H2O (R01325, EC 4.2.1.3). Catalysed by aconitate hydratase 2 / 2-methylisocitrate dehydratase: OLMES_2230.
(3) cis-Aconitate <=> Isocitrate. Isocitrate <=> cis-Aconitate + H2O (R01900, EC 4.2.1.3). Catalysed by aconitate hydratase 2 / 2-methylisocitrate dehydratase: OLMES_2230.
(4) Isocitrate <=> Glyoxylate. Isocitrate <=> Succinate + Glyoxylate (R00479, EC 4.1.3.1). Catalysed by isocitrate/methylisocitrate lyase: OLMES_5156.
(5) Acetyl-CoA + Glyoxylate <=> (S)-Malate. (S)-Malate + CoA <=> Acetyl-CoA + H2O + Glyoxylate (R00472, EC 2.3.3.9). Catalysed by malate synthase: OLMES_3792.
(6) (S)-Malate <=> Oxaloacetate. (S)-Malate + NAD+ <=> Oxaloacetate + NADH + H+ (R00342, EC 1.1.1.37). Catalysed by malate dehydrogenase: OLMES_0200.

Threonine biosynthesis, aspartate => homoserine => threonine (module M00018, complete in this genome)
(1) L-Aspartate <=> 4-Phospho-L-aspartate. ATP + L-Aspartate <=> ADP + 4-Phospho-L-aspartate (R00480, EC 2.7.2.4). Catalysed by aspartate kinase: OLMES_1458, OLMES_3579.
(2) 4-Phospho-L-aspartate <=> L-Aspartate 4-semialdehyde. L-Aspartate 4-semialdehyde + Orthophosphate + NADP+ <=> 4-Phospho-L-aspartate + NADPH + H+ (R02291, EC 1.2.1.11). Catalysed by aspartate-semialdehyde dehydrogenase: OLMES_3277.
(3) L-Aspartate 4-semialdehyde <=> L-Homoserine. L-Homoserine + NAD+ <=> L-Aspartate 4-semialdehyde + NADH + H+ (R01773, EC 1.1.1.3). Catalysed by homoserine dehydrogenase: OLMES_1225. Alternatively: L-Homoserine + NADP+ <=> L-Aspartate 4-semialdehyde + NADPH + H+ (R01775, EC 1.1.1.3). Catalysed by homoserine dehydrogenase: OLMES_1225.
(4) L-Homoserine <=> O-Phospho-L-homoserine. ATP + L-Homoserine <=> ADP + O-Phospho-L-homoserine (R01771, EC 2.7.1.39). Catalysed by phosphoserine / homoserine phosphotransferase: OLMES_3317; homoserine kinase type II: OLMES_0965.
(5) O-Phospho-L-homoserine <=> L-Threonine. O-Phospho-L-homoserine + H2O <=> L-Threonine + Orthophosphate (R01466, EC 4.2.3.1). Catalysed by threonine synthase: OLMES_1226.

Leucine biosynthesis, 2-oxoisovalerate => 2-oxoisocaproate (module M00432, complete in this genome)
(1) 3-Methyl-2-oxobutanoic acid + Acetyl-CoA <=> alpha-Isopropylmalate. alpha-Isopropylmalate + CoA <=> Acetyl-CoA + 3-Methyl-2-oxobutanoic acid + H2O (R01213, EC 2.3.3.13). Catalysed by 2-isopropylmalate synthase: OLMES_0432, OLMES_4724.
(2) alpha-Isopropylmalate <=> (2R,3S)-3-Isopropylmalate. alpha-Isopropylmalate <=> 2-Isopropylmaleate + H2O (R03968, EC 4.2.1.33). Catalysed by 3-isopropylmalate/(R)-2-methylmalate dehydratase large subunit: OLMES_3280; 3-isopropylmalate/(R)-2-methylmalate dehydratase small subunit: OLMES_3279. Then: (2R,3S)-3-Isopropylmalate <=> 2-Isopropylmaleate + H2O (R04001, EC 4.2.1.33). Catalysed by 3-isopropylmalate/(R)-2-methylmalate dehydratase large subunit: OLMES_3280; 3-isopropylmalate/(R)-2-methylmalate dehydratase small subunit: OLMES_3279.
(3) (2R,3S)-3-Isopropylmalate => 4-Methyl-2-oxopentanoate. (2R,3S)-3-Isopropylmalate + NAD+ <=> (2S)-2-Isopropyl-3-oxosuccinate + NADH + H+ (R04426, EC 1.1.1.85). Catalysed by 3-isopropylmalate dehydrogenase: OLMES_3278. Then: 4-Methyl-2-oxopentanoate + CO2 <=> (2S)-2-Isopropyl-3-oxosuccinate (R01652). Non-enzymatic.

dTDP-L-Rha biosynthesis, Glc-1P => dTDP-L-Rha (module M00793, complete in this genome)
(1) D-Glucose 1-phosphate <=> dTDP-glucose. dTTP + D-Glucose 1-phosphate <=> Diphosphate + dTDP-glucose (R02328, EC 2.7.7.24). Catalysed by glucose-1-phosphate thymidylyltransferase: OLMES_2119.
(2) dTDP-glucose <=> dTDP-4-oxo-6-deoxy-D-glucose. dTDP-glucose <=> dTDP-4-oxo-6-deoxy-D-glucose + H2O (R06513, EC 4.2.1.46). Catalysed by dTDP-glucose 4,6-dehydratase: OLMES_2118.
(3) dTDP-4-oxo-6-deoxy-D-glucose <=> dTDP-4-dehydro-beta-L-rhamnose (R06514, EC 5.1.3.13). Catalysed by dTDP-4-dehydrorhamnose 3,5-epimerase: OLMES_1936, OLMES_2120.
(4) dTDP-4-dehydro-beta-L-rhamnose <=> dTDP-L-rhamnose. dTDP-L-rhamnose + NADP+ <=> dTDP-4-dehydro-beta-L-rhamnose + NADPH + H+ (R02777, EC 1.1.1.133). Catalysed by dTDP-4-dehydrorhamnose reductase: OLMES_1955.

Cysteine biosynthesis, serine => cysteine (module M00021, complete in this genome)
(1) L-Serine <=> O-Acetyl-L-serine. L-Serine + Acetyl-CoA <=> O-Acetyl-L-serine + CoA (R00586, EC 2.3.1.30). Catalysed by serine O-acetyltransferase: OLMES_2480.
(2) O-Acetyl-L-serine + Hydrogen sulfide <=> L-Cysteine. O-Acetyl-L-serine + Hydrogen sulfide <=> L-Cysteine + Acetate (R00897, EC 2.5.1.47). Catalysed by cysteine synthase: OLMES_3344.

C5 isoprenoid biosynthesis, non-mevalonate pathway (module M00096, partly present)
(1) D-Glyceraldehyde 3-phosphate + Pyruvate <=> 1-Deoxy-D-xylulose 5-phosphate. Pyruvate + D-Glyceraldehyde 3-phosphate <=> 1-Deoxy-D-xylulose 5-phosphate + CO2 (R05636, EC 2.2.1.7). Catalysed by 1-deoxy-D-xylulose-5-phosphate synthase: OLMES_4681.
(2) 1-Deoxy-D-xylulose 5-phosphate <=> 2-C-Methyl-D-erythritol 4-phosphate. 2-C-Methyl-D-erythritol 4-phosphate + NADP+ <=> 1-Deoxy-D-xylulose 5-phosphate + NADPH + H+ (R05688, EC 1.1.1.267). Catalysed by 1-deoxy-D-xylulose-5-phosphate reductoisomerase: OLMES_1976.
(3) 2-C-Methyl-D-erythritol 4-phosphate <=> 4-(Cytidine 5'-diphospho)-2-C-methyl-D-erythritol. 2-C-Methyl-D-erythritol 4-phosphate + CTP <=> 4-(Cytidine 5'-diphospho)-2-C-methyl-D-erythritol + Diphosphate (R05633, EC 2.7.7.60). Catalysed by 2-C-methyl-D-erythritol 4-phosphate cytidylyltransferase: OLMES_3643.
(4) 4-(Cytidine 5'-diphospho)-2-C-methyl-D-erythritol <=> 2-Phospho-4-(cytidine 5'-diphospho)-2-C-methyl-D-erythritol. 4-(Cytidine 5'-diphospho)-2-C-methyl-D-erythritol + ATP <=> 2-Phospho-4-(cytidine 5'-diphospho)-2-C-methyl-D-erythritol + ADP (R05634, EC 2.7.1.148). Catalysed by 4-diphosphocytidyl-2-C-methyl-D-erythritol kinase: OLMES_1182.
(5) 2-Phospho-4-(cytidine 5'-diphospho)-2-C-methyl-D-erythritol <=> 2-C-Methyl-D-erythritol 2,4-cyclodiphosphate. 2-Phospho-4-(cytidine 5'-diphospho)-2-C-methyl-D-erythritol <=> 2-C-Methyl-D-erythritol 2,4-cyclodiphosphate + CMP (R05637, EC 4.6.1.12). Catalysed by 2-C-methyl-D-erythritol 2,4-cyclodiphosphate synthase: OLMES_3642.
(6) 2-C-Methyl-D-erythritol 2,4-cyclodiphosphate <=> 1-Hydroxy-2-methyl-2-butenyl 4-diphosphate. 2-C-Methyl-D-erythritol 2,4-cyclodiphosphate + 2 Reduced ferredoxin <=> 1-Hydroxy-2-methyl-2-butenyl 4-diphosphate + H2O + 2 Oxidized ferredoxin (R08689, EC 1.17.7.1). Catalysed by (E)-4-hydroxy-3-methylbut-2-enyl-diphosphate synthase: OLMES_2487. Alternatively: 1-Hydroxy-2-methyl-2-butenyl 4-diphosphate + H2O + Oxidized flavodoxin <=> 2-C-Methyl-D-erythritol 2,4-cyclodiphosphate + Reduced flavodoxin (R10859, EC 1.17.7.3). Catalysed by (E)-4-hydroxy-3-methylbut-2-enyl-diphosphate synthase: OLMES_2487.
(7) 1-Hydroxy-2-methyl-2-butenyl 4-diphosphate <=> Isopentenyl diphosphate. 1-Hydroxy-2-methyl-2-butenyl 4-diphosphate + 2 Reduced ferredoxin + 2 H+ <=> Isopentenyl diphosphate + 2 Oxidized ferredoxin + H2O (R05884, EC 1.17.7.4). Catalysed by 4-hydroxy-3-methylbut-2-en-1-yl diphosphate reductase: OLMES_0825.
(8) Isopentenyl diphosphate <=> Dimethylallyl diphosphate. Reaction R01123. No gene is listed for this step.

Lysine biosynthesis, DAP aminotransferase pathway, aspartate => lysine (module M00527, partly present)
(1) L-Aspartate <=> 4-Phospho-L-aspartate. Reaction R00480 (OLMES_1458, OLMES_3579), as in step 1 of module M00018.
(2) 4-Phospho-L-aspartate <=> L-Aspartate 4-semialdehyde. Reaction R02291 (OLMES_3277), as in step 2 of module M00018.
(3) L-Aspartate 4-semialdehyde <=> (2S,4S)-4-Hydroxy-2,3,4,5-tetrahydrodipicolinate. L-Aspartate 4-semialdehyde + Pyruvate <=> (2S,4S)-4-Hydroxy-2,3,4,5-tetrahydrodipicolinate + H2O (R10147, EC 4.3.3.7). Catalysed by 4-hydroxy-tetrahydrodipicolinate synthase: OLMES_2571, OLMES_5424.
(4) (2S,4S)-4-Hydroxy-2,3,4,5-tetrahydrodipicolinate <=> 2,3,4,5-Tetrahydrodipicolinate. 2,3,4,5-Tetrahydrodipicolinate + NAD+ + H2O <=> (2S,4S)-4-Hydroxy-2,3,4,5-tetrahydrodipicolinate + NADH + H+ (R04198, EC 1.17.1.8). Catalysed by 4-hydroxy-tetrahydrodipicolinate reductase: OLMES_1486. Alternatively: 2,3,4,5-Tetrahydrodipicolinate + NADP+ + H2O <=> (2S,4S)-4-Hydroxy-2,3,4,5-tetrahydrodipicolinate + NADPH + H+ (R04199, EC 1.17.1.8). Catalysed by 4-hydroxy-tetrahydrodipicolinate reductase: OLMES_1486.
(5) 2,3,4,5-Tetrahydrodipicolinate <=> LL-2,6-Diaminoheptanedioate. Reaction R07613. No gene is listed for this step.
(6) LL-2,6-Diaminoheptanedioate <=> meso-2,6-Diaminoheptanedioate (R02735, EC 5.1.1.7). Catalysed by diaminopimelate epimerase: OLMES_0380.
(7) meso-2,6-Diaminoheptanedioate <=> L-Lysine. meso-2,6-Diaminoheptanedioate <=> L-Lysine + CO2 (R00451, EC 4.1.1.20). Catalysed by diaminopimelate decarboxylase: OLMES_0379, OLMES_2134.

Menaquinone biosynthesis, chorismate (+ polyprenyl-PP) => menaquinol (module M00116, partly present)
(1) Chorismate <=> Isochorismate (R01717, EC 5.4.4.2). Catalysed by menaquinone-specific isochorismate synthase: OLMES_2000.
(2) Isochorismate <=> 2-Succinyl-5-enolpyruvyl-6-hydroxy-3-cyclohexene-1-carboxylate. Isochorismate + 2-Oxoglutarate <=> 2-Succinyl-5-enolpyruvyl-6-hydroxy-3-cyclohexene-1-carboxylate + CO2 (R08165, EC 2.2.1.9). Catalysed by 2-succinyl-5-enolpyruvyl-6-hydroxy-3-cyclohexene-1-carboxylate synthase: OLMES_2001.
